A KEGG organism pathway
Organism: Herbaspirillum sp. DW155 (Prokaryotes > Bacteria > Betaproteobacteria > Herbaspirillum)
Derived from the reference map by orthology, which does not show that the pathway is active here.

Reaction sequence 1
1) Salicylate => 2,5-Dihydroxybenzoate. Salicylate + NADH + Oxygen + H+ <=> 2,5-Dihydroxybenzoate + NAD+ + H2O (R07709, EC 1.14.13.172). Catalysed by naphthalene 1,2-dioxygenase ferredoxin component: HBDW_22700; naphthalene 1,2-dioxygenase ferredoxin reductase component: HBDW_22650; salicylate 5-hydroxylase large subunit: HBDW_22680; salicylate 5-hydroxylase small subunit: HBDW_22690. Alternatively: Salicylate + NADPH + Oxygen + H+ <=> 2,5-Dihydroxybenzoate + NADP+ + H2O (R07710, EC 1.14.13.172). Catalysed by naphthalene 1,2-dioxygenase ferredoxin component: HBDW_22700; naphthalene 1,2-dioxygenase ferredoxin reductase component: HBDW_22650; salicylate 5-hydroxylase large subunit: HBDW_22680; salicylate 5-hydroxylase small subunit: HBDW_22690.

Further reactions
- Naphthalene => cis-1,2-Dihydronaphthalene-1,2-diol. Naphthalene + Oxygen + NADH + H+ <=> cis-1,2-Dihydronaphthalene-1,2-diol + NAD+ (R02968, EC 1.14.12.12). Catalysed by naphthalene 1,2-dioxygenase ferredoxin component: HBDW_22700; naphthalene 1,2-dioxygenase ferredoxin reductase component: HBDW_22650.
- 1-Methylnaphthalene => cis-1,2-Dihydroxy-1,2-dihydro-8-methylnaphthalene. 1-Methylnaphthalene + Oxygen + NADH + H+ <=> cis-1,2-Dihydroxy-1,2-dihydro-8-methylnaphthalene + NAD+ (R06909, EC 1.14.12.12). Catalysed by naphthalene 1,2-dioxygenase ferredoxin component: HBDW_22700; naphthalene 1,2-dioxygenase ferredoxin reductase component: HBDW_22650.
- 1-Hydroxymethylnaphthalene => 1-Naphthaldehyde. 1-Hydroxymethylnaphthalene + NAD+ <=> 1-Naphthaldehyde + NADH + H+ (R06917, EC 1.1.1.1). Catalysed by S-(hydroxymethyl)glutathione dehydrogenase / alcohol dehydrogenase: HBDW_28870; alcohol dehydrogenase, propanol-preferring: adhP (HBDW_07780); alcohol dehydrogenase: HBDW_36440.
- (2-Naphthyl)methanol => 2-Naphthaldehyde. (2-Naphthyl)methanol + NAD+ <=> 2-Naphthaldehyde + NADH + H+ (R06927, EC 1.1.1.1). Catalysed by S-(hydroxymethyl)glutathione dehydrogenase / alcohol dehydrogenase: HBDW_28870; alcohol dehydrogenase, propanol-preferring: adhP; alcohol dehydrogenase: HBDW_36440.
- (2-Naphthyl)methanol => cis-1,2-Dihydroxy-1,2-dihydro-7-hydroxymethylnaphthalene. (2-Naphthyl)methanol + Oxygen + NADH + H+ <=> cis-1,2-Dihydroxy-1,2-dihydro-7-hydroxymethylnaphthalene + NAD+ (R06930, EC 1.14.12.12). Catalysed by naphthalene 1,2-dioxygenase ferredoxin component: HBDW_22700; naphthalene 1,2-dioxygenase ferredoxin reductase component: HBDW_22650.
- 2-Methylnaphthalene => cis-1,2-Dihydroxy-1,2-dihydro-7-methylnaphthalene. 2-Methylnaphthalene + Oxygen + NADH + H+ <=> cis-1,2-Dihydroxy-1,2-dihydro-7-methylnaphthalene + NAD+ (R06937, EC 1.14.12.12). Catalysed by naphthalene 1,2-dioxygenase ferredoxin component: HBDW_22700; naphthalene 1,2-dioxygenase ferredoxin reductase component: HBDW_22650.

This pathway is Naphthalene degradation - Herbaspirillum sp. DW155.
KEGG pathway hew00626
Class: Metabolism > Xenobiotics biodegradation and metabolism

Modules complete in this genome
- Salicylate degradation, salicylate => gentisate (M00638)
